JX_bin_7_pep (JianfengLiu1/Biohydrogen_GEMs_iMeta), a genome-scale metabolic model of an organism or community that the file does not name: subsystems with one or two reactions
The model file names no subsystems; reactions are grouped by the subsystem or pathway that their identifiers have in BiGG, VMH, KEGG or MetaCyc, so a group may be only a fragment of its pathway.

Central Metabolism
1. 1,3-propanediol dehydrogenase, EC 1.1.1.202
   3-Hydroxypropanal + H+ + NADH <-> 1,3-Propanediol + NAD+  (cytosol)
   Genes: JX_bin_7_GM000507

PHAs Metabolism
1. 3 Hydroxyacyl ACPCoA Transacylase
   (R)-3-Hydroxyoctanoyl-[acyl-carrier protein] + CoA <-> Acyl carrier protein + (R)-Hydroxyoctanoyl-CoA  (cytosol)
2. 3R  3 Hydroxyacyl CoANADP oxidoreductase, EC 1.1.1.36
   3-Oxooctanoyl-CoA + H+ + NADPH <-> (R)-Hydroxyoctanoyl-CoA + NADP+  (cytosol)

Aromatic Acid Breakdown
1. Aldehyde dehydrogenase  4 hydroxyphenylacetaldehyde  NAD, EC 1.2.1.53
   4-Hydroxyphenylacetaldehyde + H2O + NAD+ <-> 4-Hydroxyphenylacetate + 2 H+ + NADH  (cytosol)
   Genes: JX_bin_7_GM001444

Pentose and glucuronate interconversions
1. Alpha-N-arabinofuranosidase
   Alpha-L-Arabinan (3 subunits) + 2 H2O -> 3 L-Arabinose  (extracellular space)
   Genes: JX_bin_7_GM000365

Riboflavin metabolism
1. Acid phosphatase (FMN), EC 3.1.3.102, 3.1.3.2
   FMN C17H19N4O9P + H2O -> Phosphate + Riboflavin C17H20N4O6  (cytosol)

Alternate Carbon, Butanediol Metabolism
1. Acetoin dehydrogenase
   R Acetoin + CoA + NAD+ -> Acetaldehyde + Acetyl-CoA + H+ + NADH  (cytosol)
   Genes: JX_bin_7_GM000211 and JX_bin_7_GM000212

Nucleotides
1. Adenylate kinase (d form)
   DAMP + DATP <-> 2 DADP  (cytosol)
   Genes: JX_bin_7_GM001301
2. Adenylate kinase
   CTP + DCMP <-> CDP + DCDP  (cytosol)

Purine metabolism (De novo)
1. Phosphoribosylaminoimidazole carboxylase  ATP dependent
   5-amino-1-(5-phospho-D-ribosyl)imidazole + ATP + CO2 + H2O -> 5-amino-1-(5-phospho-D-ribosyl)imidazole-4-carboxylate + ADP + 2 H+ + Phosphate  (cytosol)

Glycerolipid metabolism
1. Alcohol dehydrogenase  glycerol  NADP, EC 1.1.1.2, 1.1.1.21, 1.1.1.372, 1.1.1.72
   D-Glyceraldehyde + H+ + NADPH <-> Glycerol + NADP+  (cytosol)
   Genes: JX_bin_7_GM000491 or JX_bin_7_GM000922
2. D-Glyceraldehyde dehydrogenase, EC 1.2.1.3
   D-Glyceraldehyde + H2O + NAD+ -> (R)-Glycerate + 2 H+ + NADH  (cytosol)
   Genes: JX_bin_7_GM001444

Methylglyoxal Metabolism
1. Methylglyoxal synthase, EC 4.2.3.3
   Dihydroxyacetone phosphate -> Methylglyoxal + Phosphate  (cytosol)
   Genes: JX_bin_7_GM000543 or JX_bin_7_GM001556 (can also be spontaneous)
2. Aldose reductase (methylglyoxal), EC 1.1.1.-
   H+ + Methylglyoxal + NADPH -> Acetol cytosol + NADP+  (cytosol)
   Genes: JX_bin_7_GM000922

Ubiquinone and other terpenoid-quinone biosynthesis
1. AMMQLT8_2
   2-Demethylmenaquinol 8 + S-Adenosyl-L-methionine -> S-Adenosyl-L-homocysteine + 3 H+ + Menaquinone 8  (cytosol)
2. R05611
   All-trans-Heptaprenyl diphosphate + Isopentenyl diphosphate -> All-trans-Octaprenyl diphosphate + Diphosphate  (cytosol)

Nicotinate and nicotinamide metabolism
1. L-aspartate oxidase, EC 1.4.1.21
   L-Aspartate + NAD+ -> 2 H+ + Iminoaspartate + NADH  (cytosol)
   Genes: JX_bin_7_GM000291
2. L-aspartate oxidase, EC 1.4.1.21
   L-Aspartate + NADP+ -> 2 H+ + Iminoaspartate + NADPH  (cytosol)
   Genes: JX_bin_7_GM000291

Alternate Carbon and Nitrogen source, Amines and Polyamines Metabolism
1. Betaine-aldehyde dehydrogenase, EC 1.2.1.8
   Betaine aldehyde + H2O + NADP+ -> Glycine betaine + 2 H+ + NADPH  (cytosol)

Aromatic Compound degradation
1. Benzoylsuccinyl-CoA thiolase
   CoA + 4 H+ + O-Succinylbenzoyl-CoA <-> Benzoyl-CoA + Succinyl-CoA  (cytosol)
2. Succinyl:benzoate CoA transferase
   Benzoate + 4 H+ + Succinyl-CoA <-> Benzoyl-CoA + Succinate  (cytosol)

Phenylalanine, tyrosine and tryptophan biosynthesis
1. C4HP
   3-(4-Hydroxyphenyl)pyruvate + H+ <-> 4-Hydroxyphenylacetaldehyde + CO2  (cytosol)

ROS Detoxification
1. Catalase, EC 1.11.1.21, 1.11.1.6
   2 Hydrogen peroxide -> 2 H2O + O2  (cytosol)
   Genes: JX_bin_7_GM000996

Cell Envelope Biosynthesis, Cellulose Metabolism
1. Cellulose synthase  UDP forming
   H2O [cytosol] + 4 UDPglucose [cytosol] -> Cellulose (n=4 repeating units) [periplasm] + 4 H+ [cytosol] + 4 UDP [cytosol]

Lysine biosynthesis
1. Dihydrodipicolinate reductase (NADH) reversible, EC 1.3.1.26
   2,3-Dihydrodipicolinate + H+ + NADH -> NAD+ + 2,3,4,5-Tetrahydrodipicolinate  (cytosol)
   Genes: JX_bin_7_GM001169

Pyrimidine Biosynthesis
1. Dihydoorotic acid dehydrogenase, EC 1.3.1.14
   NADH + Orotate + H+ -> (S)-Dihydroorotate + NAD+  (cytosol)

Pyrimidine metabolism (De novo)
1. DHR_1
   N-Carbamoyl-L-aspartate + H+ <-> (S)-Dihydroorotate + H2O  (cytosol)

Alternate Carbon and Nitrogen source, D Amino acids Metabolism
1. Methionine racemase
   L-Methionine <-> D-Methionine  (cytosol)

Fatty Acid Degradation
1. Fatty acid  CoA ligase  tetradecanoate
   ATP + CoA + Tetradecanoate (n-C14:0) -> AMP + Diphosphate + Tetradecanoyl-CoA (n-C14:0CoA)  (cytosol)
   Genes: JX_bin_7_GM001505 or JX_bin_7_GM001652

Formaldehyde Metabolism
1. Formaldehyde dismutase
   2 Formaldehyde + H2O -> Formate + H+ + Methanol  (cytosol)

Sulfur metabolism
1. FMNH2 dependent monooxygenase
   Reduced FMN + O2 + Taurine -> Aminoacetaldehyde + FMN C17H19N4O9P + H2O + H+ + Sulfite  (cytosol)

Iron uptake and metabolism
1. Ferripyoverdine complex formation  P putida KT2440 specific
   Iron (Fe3+) + Pyoverdine P putida specific <-> Ferrypyoverdine P putida KT2440 specific  (extracellular space)
   Genes: none (spontaneous)

One carbon pool by folate
1. FGFT_1
   N1-(5-Phospho-D-ribosyl)glycinamide + H2O + 5,10-Methenyltetrahydrofolate -> N2-Formyl-N1-(5-phospho-D-ribosyl)glycinamide + 2 H+ + 5,6,7,8-Tetrahydrofolate  (cytosol)
   Genes: JX_bin_7_GM001139
2. Glycine cleavage complex, EC 2.1.2.10
   S Aminomethyldihydrolipoylprotein CH6NS2X + 5,6,7,8-Tetrahydrofolate -> Dihydrolipolprotein H2S2X + 5,10-Methylenetetrahydrofolate + Ammonium  (cytosol)

Cholesterol metabolism
1. Farnesyltranstransferase, EC 2.5.1.29
   Farnesyl diphosphate + Isopentenyl diphosphate -> Geranylgeranyl diphosphate + Diphosphate  (cytosol)
   Genes: JX_bin_7_GM000055 or JX_bin_7_GM000270

Calvin cycle/Pentose phosphate pathway
1. Glyoxalase I; Ni-dependent, EC 4.4.1.5
   (R)-S-Lactoylglutathione <-> Reduced glutathione + Methylglyoxal  (cytosol)

Glutathione metabolism
1. Glutathione hydralase (periplasmic), EC 3.4.19.13
   Reduced glutathione + H2O -> Cys Gly + L-Glutamate  (cytosol)

Teichoic acid biosynthesis
1. Trans-hexaprenyltranstransferase, EC 2.5.1.-
   All trans Hexaprenyl diphosphate + Isopentenyl diphosphate -> All-trans-Heptaprenyl diphosphate + Diphosphate  (cytosol)
   Genes: JX_bin_7_GM000270

Amino acid metabolism: Valine, Leucine and Isoleucine biosynthesis
1. Ketol-acid reductoisomerase
   (S)-2-Aceto-2-hydroxybutanoate -> (R)-3-Hydroxy-3-methyl-2-oxopentanoate  (cytosol)
   Genes: JX_bin_7_GM001097
2. Ketol-acid reductoisomerase, (R)-2,3-Dihydroxy-3-methylpentanoate forming
   (R)-3-Hydroxy-3-methyl-2-oxopentanoate + H+ + NADPH -> (R)-2,3-Dihydroxy-3-methylpentanoate + NADP+  (cytosol)
   Genes: JX_bin_7_GM001097

Lipids
1. B-ketoacyl synthetase (n-C14:0), EC 2.3.1.41
   Acetyl-CoA + 17 H+ + 6 Malonyl CoA + 12 NADPH -> 6 CO2 + 7 CoA + 5 H2O + 12 NADP+ + Tetradecanoate (n-C14:0)  (cytosol)
   Genes: (JX_bin_7_GM000897 and JX_bin_7_GM001106 and JX_bin_7_GM001108) or (JX_bin_7_GM000913 and JX_bin_7_GM001104 and JX_bin_7_GM001106 and JX_bin_7_GM001108)

Fatty acid elongation
1. B-ketoacyl synthetase (palmitate, n-C16:0), EC 2.3.1.41, 2.3.1.85
   Acetyl-CoA + 20 H+ + 7 Malonyl CoA + 14 NADPH -> 7 CO2 + 8 CoA + 6 H2O + Hexadecanoate (n-C16:0) + 14 NADP+  (cytosol)
   Genes: JX_bin_7_GM001108 or (JX_bin_7_GM000897 and JX_bin_7_GM001106 and JX_bin_7_GM001108) or (JX_bin_7_GM000913 and JX_bin_7_GM001106 and JX_bin_7_GM001108)

Channel-type facilitator
1. Potassium transport out via proton antiport
   H+ [extracellular space] + Potassium [cytosol] -> H+ [cytosol] + Potassium [extracellular space]
   Genes: JX_bin_7_GM000784
2. Cation Diffusion Facilitator (Cdf) Tcdb:2.A.4.2.3
   Zinc [extracellular space] -> Zinc [cytosol]
   Genes: JX_bin_7_GM000858 or JX_bin_7_GM001327 or JX_bin_7_GM001364 or JX_bin_7_GM001627

Carbohydrates and related molecules
1. Alpha N arabinofuranosidase
   Alpha L Arabinan + 3 H2O -> 3 L-Arabinose  (extracellular space)
   Genes: JX_bin_7_GM000365
2. Methyl cis aconitase
   2-Methylcitrate <-> Methylisocitrate  (cytosol)

Redox Metabolism
1. MYCTR
   2 Mycothiol (reduced) + NADP+ <-> H+ + Mycothiol (oxidized - dimer) + NADPH  (cytosol)
   Genes: JX_bin_7_GM001492
2. MYCTR2
   Oxidized glutathione + 2 Mycothiol (reduced) -> 2 Reduced glutathione + Mycothiol (oxidized - dimer)  (cytosol)
   Genes: JX_bin_7_GM001492

Lipid Metabolism
1. NAD diphosphatase, peroxisomal
   H2O + NAD+ <-> AMP + NMN + 2 H+  (cytosol)
   Genes: JX_bin_7_GM000931

Membrane bioenergetics
1. NADH dehydrogenase  Menaquinone 7  no proton
   H+ + Menaquinone 7 + NADH -> Menaquinol 7 + NAD+  (cytosol)
   Genes: JX_bin_7_GM000269
2. Nitrate reductase
   2 H+ [cytosol] + Menaquinol 7 [cytosol] + Nitrate [cytosol] -> H2O [cytosol] + 2 H+ [extracellular space] + Menaquinone 7 [cytosol] + Nitrite [cytosol]

Oxidoreduction of electron transfer metabolites
1. NADH dehydrogenase (ubiquinone-8 & 3.5 protons), EC 1.6.5.3
   4.5 H+ [cytosol] + NADH [cytosol] + Ubiquinone-8 [cytosol] -> 3.5 H+ [extracellular space] + NAD+ [cytosol] + Ubiquinol-8 [cytosol]
   Genes: JX_bin_7_GM000548 and JX_bin_7_GM000905 and JX_bin_7_GM000908

NAD Metabolism
1. Nicotinate-mononucleotide adenylyltransferase, EC 6.3.5.1
   ATP + Deamino-NAD+ + L-Glutamine + H2O -> AMP + L-Glutamate + H+ + NAD+ + Diphosphate  (cytosol)
2. Purine nucleoside phosphorylase, EC 2.4.2.1
   Phosphate + N Ribosylnicotinamide <-> H+ + Nicotinamide + Alpha-D-Ribose 1-phosphate  (cytosol)
   Genes: JX_bin_7_GM000739

Other
1. Ammomnium proton dissociation
   H+ + Ammonia <-> Ammonium  (cytosol)
   Genes: none (spontaneous)

Biomass and maintenance functions
1. Nucleoside-triphosphatase (ATP), EC 3.6.1.15, 3.6.1.3, 3.6.1.5, 3.6.1.8, 3.6.3.1, 3.6.3.10, 3.6.3.11, 3.6.3.12, 3.6.3.14, 3.6.3.15, 3.6.3.16, 3.6.3.17, 3.6.3.18, 3.6.3.19, 3.6.3.2, 3.6.3.20, 3.6.3.21, 3.6.3.22, 3.6.3.23, 3.6.3.24, 3.6.3.25, 3.6.3.26, 3.6.3.27, 3.6.3.28, 3.6.3.29, 3.6.3.3, 3.6.3.30, 3.6.3.31, 3.6.3.32, 3.6.3.33, 3.6.3.34, 3.6.3.35, 3.6.3.36, 3.6.3.37, 3.6.3.38, 3.6.3.39, 3.6.3.4, 3.6.3.40, 3.6.3.41, 3.6.3.42, 3.6.3.43, 3.6.3.44, 3.6.3.46, 3.6.3.47, 3.6.3.48, 3.6.3.49, 3.6.3.5, 3.6.3.50, 3.6.3.51, 3.6.3.52, 3.6.3.53, 3.6.3.54, 3.6.3.6, 3.6.3.7, 3.6.3.8, 3.6.3.9, 3.6.4.1, 3.6.4.10, 3.6.4.11, 3.6.4.12, 3.6.4.13, 3.6.4.2, 3.6.4.3, 3.6.4.4, 3.6.4.5, 3.6.4.6, 3.6.4.7, 3.6.4.8, 3.6.4.9
   ATP + H2O -> ADP + H+ + Phosphate  (cytosol)
   Genes: JX_bin_7_GM001149
2. ATP maintenance requirement, EC 3.6.1.15, 3.6.1.3, 3.6.1.5
   ATP + H2O -> ADP + H+ + Phosphate  (cytosol)

Nitrogen metabolism
1. Nitrite Reductase (Ubiquinole-8, periplasm)
   2 H+ [periplasm] + Nitrite [periplasm] + 3 Ubiquinol-8 [cytosol] -> 2 H2O [periplasm] + Ammonium [periplasm] + 3 Ubiquinone-8 [cytosol]
2. Nitrite Reductase (Menaquinole-8, periplasm)
   2 H+ [periplasm] + 3 Menaquinol 8 [cytosol] + Nitrite [periplasm] -> 2 H2O [periplasm] + 3 Menaquinone 8 [cytosol] + Ammonium [periplasm]

Valine, leucine and isoleucine degradation
1. 2-oxoisovalerate dehydrogenase (acylating; 4-methyl-2-oxopentaoate), EC 1.2.1.25
   4-Methyl-2-oxopentanoate + CoA + NAD+ <-> CO2 + Isovaleryl-CoA + NADH  (cytosol)
   Genes: JX_bin_7_GM000211
2. 2-oxoisovalerate dehydrogenase (acylating; 3-methyl-2-oxobutanoate), EC 1.2.1.25
   3-Methyl-2-oxobutanoate + CoA + NAD+ -> CO2 + Isobutyryl-CoA + NADH  (cytosol)
   Genes: JX_bin_7_GM000211

TCA cycle
1. Pyruvate carboxylase, EC 6.4.1.1
   ATP + Bicarbonate + Pyruvate -> ADP + H+ + Oxaloacetate + Phosphate  (cytosol)
   Genes: JX_bin_7_GM000209

Nucleotides and nucleic acids
1. Phosphoribosylaminoimidazole synthetase, EC 6.3.3.1
   ATP + 2-(Formamido)-N1-(5-phospho-D-ribosyl)acetamidine -> ADP + 5-amino-1-(5-phospho-D-ribosyl)imidazole + H+ + Phosphate  (cytosol)
   Genes: JX_bin_7_GM001138

Thiamine metabolism
1. Thiamin phosphatase, EC 3.1.3.2
   H2O + Thiamin monophosphate -> Phosphate + Thiamin  (cytosol)
2. Thiamine diphosphokinase, EC 2.7.6.2
   ATP + Thiamin -> AMP + H+ + Thiamine diphosphate  (cytosol)
   Genes: JX_bin_7_GM000406

Tryptophan metabolism
1. Tryptophan transaminase, EC 2.6.1.27
   2-Oxoglutarate + L-Tryptophan <-> L-Glutamate + Indolepyruvate  (cytosol)
   Genes: JX_bin_7_GM000487 or JX_bin_7_GM000915

Aminosugar metabolism
1. UDP-N-acetyl-D-glucosamine 2-epimerase (Hydrolysis), EC 3.2.1.183, 5.1.3.14, 5.1.3.7
   H2O + UDP-N-acetyl-D-glucosamine <-> N-Acetyl-D-mannosamine + H+ + UDP  (cytosol)
   Genes: JX_bin_7_GM000664

Cell Wall/Membrane/Envelope Metabolism
1. UDP-N-acetylglucosamine 1-carboxyvinyltransferase
   Phosphoenolpyruvate + UDP-N-acetyl-D-glucosamine -> Phosphate + UDP-N-acetyl-3-O-(1-carboxyvinyl)-D-glucosamine  (cytosol)
   Genes: JX_bin_7_GM000313

Amino sugar and nucleotide sugar metabolism
1. UAGHD
   H+ + NADH + UDP-N-acetyl-3-O-(1-carboxyvinyl)-D-glucosamine -> NAD+ + UDP-N-acetylmuramate  (cytosol)